One subsystem of AGORA2 Escherichia coli KTE222, a genome-scale metabolic model of Escherichia coli KTE222, version 2.01: 133 reactions and 15 genes.

- 10-methyl-trans-undec-2-enoyl-ACP + proton + Nicotinamide adenine dinucleotide - reduced => 10-methyl-undecanoyl-ACP + Nicotinamide adenine dinucleotide in the cytosol. 10-methyl-trans-undec-2-enoyl-ACPNAD+ oxidoreductase (A-specific) (EC 1.3.1.9), encoded by A17I_RS07120.
- 10-methyl-undecanoyl-ACP + proton + Malonyl-[acyl-carrier protein] => 12-methyl-3-oxo-tridecanoyl-ACP + acyl carrier protein + Carbon dioxide in the cytosol. 10-methyl-undecanoyl-ACPmalonyl-[acyl-carrier-protein] C-acyltransferase (decarboxylating) (EC 2.3.1.41), encoded by A17I_RS07980 and A17I_RS07960.
- 12-methyl-3-oxo-tridecanoyl-ACP + proton + Nicotinamide adenine dinucleotide phosphate - reduced <=> 12-methyl-3-hydroxy-tridecanoyl-ACP + Nicotinamide adenine dinucleotide phosphate in the cytosol. 12-methyl-3-oxo-tridecanoyl-ACPNADP+ oxidoreductase (EC 1.1.1.100), encoded by A17I_RS07970 or A17I_RS14360.
- acyl carrier protein + Carbon dioxide + Water + Myristoyl-ACP (n-C14:0ACP) + 2 Nicotinamide adenine dinucleotide phosphate => Dodecanoyl-ACP (n-C12:0ACP) + 3 proton + Malonyl-[acyl-carrier protein] + 2 Nicotinamide adenine dinucleotide phosphate - reduced in the cytosol. Fatty-acyl-ACP synthase (n-C14:0ACP), reversed, no gene assigned.
- Dodecanoyl-ACP (n-C12:0ACP) + proton + Malonyl-[acyl-carrier protein] => 3-Oxotetradecanoyl-[acyl-carrier protein] + acyl carrier protein + Carbon dioxide in the cytosol. 3-oxoacyl-[acyl-carrier-protein] synthase (n-C14:0) (EC 2.3.1.41), encoded by (A17I_RS07980 and A17I_RS07960) or A17I_RS01630.
- 3-Oxotetradecanoyl-[acyl-carrier protein] + proton + Nicotinamide adenine dinucleotide phosphate - reduced <=> (R)-3-Hydroxytetradecanoyl-[acyl-carrier protein] + Nicotinamide adenine dinucleotide phosphate in the cytosol. 3-oxoacyl-[acyl-carrier-protein] reductase (n-C14:0) (EC 1.1.1.100), encoded by A17I_RS07970 or A17I_RS14360.
- (R)-3-Hydroxytetradecanoyl-[acyl-carrier protein] => Water + trans-Tetradec-2-enoyl-[acyl-carrier protein] in the cytosol. 3-hydroxyacyl-[acyl-carrier-protein] dehydratase (n-C14:0) (EC 4.2.1.59), no gene assigned.
- proton + Nicotinamide adenine dinucleotide - reduced + trans-Tetradec-2-enoyl-[acyl-carrier protein] => Myristoyl-ACP (n-C14:0ACP) + Nicotinamide adenine dinucleotide in the cytosol. enoyl-[acyl-carrier-protein] reductase (NADH) (n-C14:0) (EC 1.3.1.9), encoded by A17I_RS07120.
- proton + Malonyl-[acyl-carrier protein] + Myristoyl-ACP (n-C14:0ACP) => 3-Oxohexadecanoyl-[acyl-carrier protein] + acyl carrier protein + Carbon dioxide in the cytosol. 3-oxoacyl-[acyl-carrier-protein] synthase (n-C16:0) (EC 2.3.1.41), encoded by (A17I_RS07960 and A17I_RS07980) or A17I_RS01630.
- 3-Oxohexadecanoyl-[acyl-carrier protein] + proton + Nicotinamide adenine dinucleotide phosphate - reduced <=> R-3-hydroxypalmitoyl-[acyl-carrier protein] + Nicotinamide adenine dinucleotide phosphate in the cytosol. 3-oxoacyl-[acyl-carrier-protein] reductase (n-C16:0) (EC 1.1.1.100), encoded by A17I_RS14360 or A17I_RS07970.
- R-3-hydroxypalmitoyl-[acyl-carrier protein] => Water + trans-Hexadec-2-enoyl-[acyl-carrier protein] in the cytosol. 3-hydroxyacyl-[acyl-carrier-protein] dehydratase (n-C16:0) (EC 4.2.1.59), no gene assigned.
- proton + Nicotinamide adenine dinucleotide - reduced + trans-Hexadec-2-enoyl-[acyl-carrier protein] => Nicotinamide adenine dinucleotide + Palmitoyl-ACP (n-C16:0ACP) in the cytosol. enoyl-[acyl-carrier-protein] reductase (NADH) (n-C16:0) (EC 1.3.1.9), encoded by A17I_RS07120.
- proton + Malonyl-[acyl-carrier protein] + Palmitoyl-ACP (n-C16:0ACP) => 3-Oxooctadecanoyl-[acyl-carrier protein] + acyl carrier protein + Carbon dioxide in the cytosol. 3-oxoacyl-[acyl-carrier-protein] synthase (n-C18:0) (EC 2.3.1.41), encoded by A17I_RS07960 and A17I_RS07980.
- 3-Oxooctadecanoyl-[acyl-carrier protein] + proton + Nicotinamide adenine dinucleotide phosphate - reduced <=> (R)-3-Hydroxyoctadecanoyl-[acyl-carrier protein] + Nicotinamide adenine dinucleotide phosphate in the cytosol. 3-oxoacyl-[acyl-carrier-protein] reductase (n-C18:0) (EC 1.1.1.100), encoded by A17I_RS07970 or A17I_RS14360.
- (R)-3-Hydroxyoctadecanoyl-[acyl-carrier protein] => Water + trans-octadec-2-enoyl-[acyl-carrier protein] in the cytosol. 3-hydroxyacyl-[acyl-carrier-protein] dehydratase (n-C18:0) (EC 4.2.1.59), no gene assigned.
- proton + Nicotinamide adenine dinucleotide - reduced + trans-octadec-2-enoyl-[acyl-carrier protein] => Nicotinamide adenine dinucleotide + Octadecanoyl-ACP (n-C18:0ACP) in the cytosol. enoyl-[acyl-carrier-protein] reductase (NADH) (n-C18:0) (EC 1.3.1.9), encoded by A17I_RS07120.
- proton + Malonyl-[acyl-carrier protein] + Octanoyl-ACP (n-C8:0ACP) => 3-Oxodecanoyl-[acyl-carrier protein] + acyl carrier protein + Carbon dioxide in the cytosol. 3-oxoacyl-[acyl-carrier-protein] synthase (n-C10:0) (EC 2.3.1.41), encoded by (A17I_RS07980 and A17I_RS07960) or A17I_RS01630.
- 3-Oxodecanoyl-[acyl-carrier protein] + proton + Nicotinamide adenine dinucleotide phosphate - reduced <=> (R)-3-Hydroxydecanoyl-[acyl-carrier protein] + Nicotinamide adenine dinucleotide phosphate in the cytosol. 3-oxoacyl-[acyl-carrier-protein] reductase (n-C10:0) (EC 1.1.1.100), encoded by A17I_RS07970 or A17I_RS14360.
- (R)-3-Hydroxydecanoyl-[acyl-carrier protein] => Water + trans-Dec-2-enoyl-[acyl-carrier protein] in the cytosol. 3-hydroxyacyl-[acyl-carrier-protein] dehydratase (n-C10:0) (EC 4.2.1.59), no gene assigned.
- proton + Nicotinamide adenine dinucleotide - reduced + trans-Dec-2-enoyl-[acyl-carrier protein] => Decanoyl-ACP (n-C10:0ACP) + Nicotinamide adenine dinucleotide in the cytosol. enoyl-[acyl-carrier-protein] reductase (NADH) (n-C10:0) (EC 1.3.1.9), encoded by A17I_RS07120.
- Decanoyl-ACP (n-C10:0ACP) + proton + Malonyl-[acyl-carrier protein] => 3-Oxododecanoyl-[acyl-carrier protein] + acyl carrier protein + Carbon dioxide in the cytosol. 3-oxoacyl-[acyl-carrier-protein] synthase (n-C12:0) (EC 2.3.1.41), encoded by (A17I_RS07980 and A17I_RS07960) or A17I_RS01630.
- 3-Oxododecanoyl-[acyl-carrier protein] + proton + Nicotinamide adenine dinucleotide phosphate - reduced <=> (R)-3-Hydroxydodecanoyl-[acyl-carrier protein] + Nicotinamide adenine dinucleotide phosphate in the cytosol. 3-oxoacyl-[acyl-carrier-protein] reductase (n-C12:0) (EC 1.1.1.100), encoded by A17I_RS14360 or A17I_RS07970.
- (R)-3-Hydroxydodecanoyl-[acyl-carrier protein] => Water + trans-Dodec-2-enoyl-[acyl-carrier protein] in the cytosol. 3-hydroxyacyl-[acyl-carrier-protein] dehydratase (n-C12:0) (EC 4.2.1.59), no gene assigned.
- proton + Nicotinamide adenine dinucleotide - reduced + trans-Dodec-2-enoyl-[acyl-carrier protein] => Dodecanoyl-ACP (n-C12:0ACP) + Nicotinamide adenine dinucleotide in the cytosol. enoyl-[acyl-carrier-protein] reductase (NADH) (n-C12:0) (EC 1.3.1.9), encoded by A17I_RS07120.
- 10-methyl-dodecanoyl-ACP + proton + Malonyl-[acyl-carrier protein] => 12-methyl-3-oxo-tetra-decanoyl-ACP + acyl carrier protein + Carbon dioxide in the cytosol. 10-methyl-dodecanoyl-ACPmalonyl-[acyl-carrier-protein] C-acyltransferase (decarboxylating) (EC 2.3.1.41), encoded by A17I_RS07980 and A17I_RS07960.
- 12-methyl-3-oxo-tetra-decanoyl-ACP + proton + Nicotinamide adenine dinucleotide phosphate - reduced <=> 12-methyl-3-hydroxy-tetra-decanoyl-ACP + Nicotinamide adenine dinucleotide phosphate in the cytosol. 12-methyl-3-oxo-tetra-decanoyl-ACPNADP+ oxidoreductase (EC 1.1.1.100), encoded by A17I_RS07970 or A17I_RS14360.
- 12-methyl-3-hydroxy-tetra-decanoyl-ACP => 12-methyl-trans-tetra-dec-2-enoyl-ACP + Water in the cytosol. 12-methyl-3-hydroxy-tetra-decanoyl-ACP hydro-lyase (EC 4.2.1.59), no gene assigned.
- 12-methyl-trans-tetra-dec-2-enoyl-ACP + proton + Nicotinamide adenine dinucleotide - reduced => 12-methyl-tetra-decanoyl-ACP + Nicotinamide adenine dinucleotide in the cytosol. 12-methyl-trans-tetra-dec-2-enoyl-ACPNAD+ oxidoreductase (A-specific) (EC 1.3.1.9), encoded by A17I_RS07120.
- 12-methyl-tetra-decanoyl-ACP + proton + Malonyl-[acyl-carrier protein] => 14-methyl-3-oxo-hexa-decanoyl-ACP + acyl carrier protein + Carbon dioxide in the cytosol. 12-methyl-tetra-decanoyl-ACPmalonyl-[acyl-carrier-protein] C-acyltransferase (decarboxylating) (EC 2.3.1.41), encoded by A17I_RS07960 and A17I_RS07980.
- 14-methyl-3-oxo-hexa-decanoyl-ACP + proton + Nicotinamide adenine dinucleotide phosphate - reduced <=> 14-methyl-3-hydroxy-hexa-decanoyl-ACP + Nicotinamide adenine dinucleotide phosphate in the cytosol. 14-methyl-3-oxo-hexa-decanoyl-ACPNADP+ oxidoreductase (EC 1.1.1.100), encoded by A17I_RS07970 or A17I_RS14360.
- 14-methyl-3-hydroxy-hexa-decanoyl-ACP => 14-methyl-trans-hexa-dec-2-enoyl-ACP + Water in the cytosol. 14-methyl-3-hydroxy-hexa-decanoyl-ACP hydro-lyase (EC 4.2.1.59), no gene assigned.
- 14-methyl-trans-hexa-dec-2-enoyl-ACP + proton + Nicotinamide adenine dinucleotide - reduced => 14-methyl-hexa-decanoyl-ACP + Nicotinamide adenine dinucleotide in the cytosol. 14-methyl-trans-hexa-dec-2-enoyl-ACPNAD+ oxidoreductase (A-specific) (EC 1.3.1.9), encoded by A17I_RS07120.
- 11-methyl-dodecanoyl-ACP + proton + Malonyl-[acyl-carrier protein] => 13-methyl-3-oxo-tetra-decanoyl-ACP + acyl carrier protein + Carbon dioxide in the cytosol. 11-methyl-dodecanoyl-ACPmalonyl-[acyl-carrier-protein] C-acyltransferase (decarboxylating) (EC 2.3.1.41), encoded by A17I_RS07980 and A17I_RS07960.
- 13-methyl-3-oxo-tetra-decanoyl-ACP + proton + Nicotinamide adenine dinucleotide phosphate - reduced <=> 13-methyl-3-hydroxy-tetra-decanoyl-ACP + Nicotinamide adenine dinucleotide phosphate in the cytosol. 13-methyl-3-oxo-tetra-decanoyl-ACPNADP+ oxidoreductase (EC 1.1.1.100), encoded by A17I_RS07970 or A17I_RS14360.
- 13-methyl-3-hydroxy-tetra-decanoyl-ACP => 13-methyl-trans-tetra-dec-2-enoyl-ACP + Water in the cytosol. 13-methyl-3-hydroxy-tetra-decanoyl-ACP hydro-lyase (EC 4.2.1.59), no gene assigned.
- 13-methyl-trans-tetra-dec-2-enoyl-ACP + proton + Nicotinamide adenine dinucleotide - reduced => 13-methyl-tetra-decanoyl-ACP + Nicotinamide adenine dinucleotide in the cytosol. 13-methyl-trans-tetra-dec-2-enoyl-ACPNAD+ oxidoreductase (A-specific) (EC 1.3.1.9), encoded by A17I_RS07120.
- 13-methyl-tetra-decanoyl-ACP + proton + Malonyl-[acyl-carrier protein] => 15-methyl-3-oxo-hexa-decanoyl-ACP + acyl carrier protein + Carbon dioxide in the cytosol. 13-methyl-tetra-decanoyl-ACPmalonyl-[acyl-carrier-protein] C-acyltransferase (decarboxylating) (EC 2.3.1.41), encoded by A17I_RS07980 and A17I_RS07960.
- 15-methyl-3-oxo-hexa-decanoyl-ACP + proton + Nicotinamide adenine dinucleotide phosphate - reduced <=> 15-methyl-3-hydroxy-hexa-decanoyl-ACP + Nicotinamide adenine dinucleotide phosphate in the cytosol. 15-methyl-3-oxo-hexa-decanoyl-ACPNADP+ oxidoreductase (EC 1.1.1.100), encoded by A17I_RS07970 or A17I_RS14360.
- 15-methyl-3-hydroxy-hexa-decanoyl-ACP => 15-methyl-trans-hexa-dec-2-enoyl-ACP + Water in the cytosol. 15-methyl-3-hydroxy-hexa-decanoyl-ACP hydro-lyase (EC 4.2.1.59), no gene assigned.
- 15-methyl-trans-hexa-dec-2-enoyl-ACP + proton + Nicotinamide adenine dinucleotide - reduced => 15-methyl-hexa-decanoyl-ACP + Nicotinamide adenine dinucleotide in the cytosol. 15-methyl-trans-hexa-dec-2-enoyl-ACPNAD+ oxidoreductase (A-specific) (EC 1.3.1.9), encoded by A17I_RS07120.
- 12-methyl-tridecanoyl-ACP + proton + Malonyl-[acyl-carrier protein] => 14-methyl-3-oxo-pentadecanoyl-ACP + acyl carrier protein + Carbon dioxide in the cytosol. 12-methyl-tridecanoyl-ACPmalonyl-[acyl-carrier-protein] C-acyltransferase (decarboxylating) (EC 2.3.1.41), encoded by A17I_RS07980 and A17I_RS07960.
- 14-methyl-3-oxo-pentadecanoyl-ACP + proton + Nicotinamide adenine dinucleotide phosphate - reduced <=> 14-methyl-3-hydroxy-pentadecanoyl-ACP + Nicotinamide adenine dinucleotide phosphate in the cytosol. 14-methyl-3-oxo-pentadecanoyl-ACPNADP+ oxidoreductase (EC 1.1.1.100), encoded by A17I_RS07970 or A17I_RS14360.
- 2-methylpropionyl-ACP,isobutyryl-ACP + proton + Malonyl-[acyl-carrier protein] => 4-methyl-3-oxo-pentanoyl-ACP + acyl carrier protein + Carbon dioxide in the cytosol. 2-methylpropionyl-ACPmalonyl-[acyl-carrier-protein] C-acyltransferase (decarboxylating) (EC 2.3.1.41), encoded by A17I_RS07960 and A17I_RS07980.
- 4-methyl-3-oxo-pentanoyl-ACP + proton + Nicotinamide adenine dinucleotide phosphate - reduced <=> 4-methyl-3-hydroxy-pentanoyl-ACP + Nicotinamide adenine dinucleotide phosphate in the cytosol. 4-methyl-3-oxo-pentanoyl-ACPNADP+ oxidoreductase (EC 1.1.1.100), encoded by A17I_RS14360 or A17I_RS07970.
- 3-methylbutanoyl-ACP,isovaleryl-ACP + proton + Malonyl-[acyl-carrier protein] => 5-methyl-3-oxo-hexanoyl-ACP + acyl carrier protein + Carbon dioxide in the cytosol. 3-methylbutanoyl-ACPmalonyl-[acyl-carrier-protein] C-acyltransferase (decarboxylating) (EC 2.3.1.41), encoded by A17I_RS07980 and A17I_RS07960.
- 5-methyl-3-oxo-hexanoyl-ACP + proton + Nicotinamide adenine dinucleotide phosphate - reduced <=> 5-methyl-3-hydroxy-hexanoyl-ACP + Nicotinamide adenine dinucleotide phosphate in the cytosol. 5-methyl-3-oxo-hexanoyl-ACPNADP+ oxidoreductase (EC 1.1.1.100), encoded by A17I_RS07970 or A17I_RS14360.
- 5-methyl-3-hydroxy-hexanoyl-ACP => 5-methyl-trans-hex-2-enoyl-ACP + Water in the cytosol. 5-methyl-3-hydroxy-hexanoyl-ACP hydro-lyase (EC 4.2.1.59), no gene assigned.
- 5-methyl-trans-hex-2-enoyl-ACP + proton + Nicotinamide adenine dinucleotide - reduced => 5-methyl-hexanoyl-ACP + Nicotinamide adenine dinucleotide in the cytosol. 5-methyl-trans-hex-2-enoyl-ACPNAD+ oxidoreductase (A-specific) (EC 1.3.1.9), encoded by A17I_RS07120.
- 5-methyl-hexanoyl-ACP + proton + Malonyl-[acyl-carrier protein] => 7-methyl-3-oxo-octanoyl-ACP + acyl carrier protein + Carbon dioxide in the cytosol. 5-methyl-hexanoyl-ACPmalonyl-[acyl-carrier-protein] C-acyltransferase (decarboxylating) (EC 2.3.1.41), encoded by A17I_RS07960 and A17I_RS07980.
- 7-methyl-3-oxo-octanoyl-ACP + proton + Nicotinamide adenine dinucleotide phosphate - reduced <=> 7-methyl-3-hydroxy-octanoyl-ACP + Nicotinamide adenine dinucleotide phosphate in the cytosol. 7-methyl-3-oxo-octanoyl-ACPNADP+ oxidoreductase (EC 1.1.1.100), encoded by A17I_RS14360 or A17I_RS07970.
- 7-methyl-3-hydroxy-octanoyl-ACP => 7-methyl-trans-oct-2-enoyl-ACP + Water in the cytosol. 7-methyl-3-hydroxy-octanoyl-ACP hydro-lyase (EC 4.2.1.59), no gene assigned.
- 7-methyl-trans-oct-2-enoyl-ACP + proton + Nicotinamide adenine dinucleotide - reduced => 7-methyl-octanoyl-ACP + Nicotinamide adenine dinucleotide in the cytosol. 7-methyl-trans-oct-2-enoyl-ACPNAD+ oxidoreductase (A-specific) (EC 1.3.1.9), encoded by A17I_RS07120.
- 7-methyl-octanoyl-ACP + proton + Malonyl-[acyl-carrier protein] => 9-methyl-3-oxo-decanoyl-ACP + acyl carrier protein + Carbon dioxide in the cytosol. 7-methyl-octanoyl-ACPmalonyl-[acyl-carrier-protein] C-acyltransferase (decarboxylating) (EC 2.3.1.41), encoded by A17I_RS07960 and A17I_RS07980.
- 9-methyl-3-oxo-decanoyl-ACP + proton + Nicotinamide adenine dinucleotide phosphate - reduced <=> 9-methyl-3-hydroxy-decanoyl-ACP + Nicotinamide adenine dinucleotide phosphate in the cytosol. 9-methyl-3-oxo-decanoyl-ACPNADP+ oxidoreductase (EC 1.1.1.100), encoded by A17I_RS14360 or A17I_RS07970.
- 9-methyl-3-hydroxy-decanoyl-ACP => 9-methyl-trans-dec-2-enoyl-ACP + Water in the cytosol. 9-methyl-3-hydroxy-decanoyl-ACP hydro-lyase (EC 4.2.1.59), no gene assigned.
- 9-methyl-trans-dec-2-enoyl-ACP + proton + Nicotinamide adenine dinucleotide - reduced => 9-methyl-decanoyl-ACP + Nicotinamide adenine dinucleotide in the cytosol. 9-methyl-trans-dec-2-enoyl-ACPNAD+ oxidoreductase (A-specific) (EC 1.3.1.9), encoded by A17I_RS07120.
- 9-methyl-decanoyl-ACP + proton + Malonyl-[acyl-carrier protein] => 11-methyl-3-oxo-dodecanoyl-ACP + acyl carrier protein + Carbon dioxide in the cytosol. 9-methyl-decanoyl-ACPmalonyl-[acyl-carrier-protein] C-acyltransferase (decarboxylating) (EC 2.3.1.41), encoded by A17I_RS07980 and A17I_RS07960.
- 11-methyl-3-oxo-dodecanoyl-ACP + proton + Nicotinamide adenine dinucleotide phosphate - reduced <=> 11-methyl-3-hydroxy-dodecanoyl-ACP + Nicotinamide adenine dinucleotide phosphate in the cytosol. 11-methyl-3-oxo-dodecanoyl-ACPNADP+ oxidoreductase (EC 1.1.1.100), encoded by A17I_RS07970 or A17I_RS14360.
- 11-methyl-3-hydroxy-dodecanoyl-ACP => 11-methyl-trans-dodec-2-enoyl-ACP + Water in the cytosol. 11-methyl-3-hydroxy-dodecanoyl-ACP hydro-lyase (EC 4.2.1.59), no gene assigned.
- 11-methyl-trans-dodec-2-enoyl-ACP + proton + Nicotinamide adenine dinucleotide - reduced => 11-methyl-dodecanoyl-ACP + Nicotinamide adenine dinucleotide in the cytosol. 11-methyl-trans-dodec-2-enoyl-ACPNAD+ oxidoreductase (A-specific) (EC 1.3.1.9), encoded by A17I_RS07120.
- 2-methylbutanoyl-ACP,2-methylbutyryl-ACP + proton + Malonyl-[acyl-carrier protein] => 4-methyl-3-oxo-hexanoyl-ACP + acyl carrier protein + Carbon dioxide in the cytosol. 4-methyl-3-oxo-hexanoyl-ACPmalonyl-[acyl-carrier-protein] C-acyltransferase (decarboxylating) (EC 2.3.1.41), encoded by A17I_RS07960 and A17I_RS07980.
- 4-methyl-3-oxo-hexanoyl-ACP + proton + Nicotinamide adenine dinucleotide phosphate - reduced <=> 4-methyl-3-hydroxy-hexanoyl-ACP + Nicotinamide adenine dinucleotide phosphate in the cytosol. 4-methyl-3-oxo-hexanoyl-ACPNADP+ oxidoreductase (EC 1.1.1.100), encoded by A17I_RS07970 or A17I_RS14360.
- 4-methyl-3-hydroxy-hexanoyl-ACP => 4-methyl-trans-hex-2-enoyl-ACP + Water in the cytosol. 4-methyl-3-hydroxy-hexanoyl-ACP hydro-lyase (EC 4.2.1.59), no gene assigned.
- 4-methyl-trans-hex-2-enoyl-ACP + proton + Nicotinamide adenine dinucleotide - reduced => 4-methyl-hexanoyl-ACP + Nicotinamide adenine dinucleotide in the cytosol. 4-methyl-trans-hex-2-enoyl-ACPNAD+ oxidoreductase (A-specific) (EC 1.3.1.9), encoded by A17I_RS07120.
- 4-methyl-hexanoyl-ACP + proton + Malonyl-[acyl-carrier protein] => 6-methyl-3-oxo-octanoyl-ACP + acyl carrier protein + Carbon dioxide in the cytosol. 4-methyl-hexanoyl-ACPmalonyl-[acyl-carrier-protein] C-acyltransferase (decarboxylating) (EC 2.3.1.41), encoded by A17I_RS07960 and A17I_RS07980.
- 6-methyl-3-oxo-octanoyl-ACP + proton + Nicotinamide adenine dinucleotide phosphate - reduced <=> 6-methyl-3-hydroxy-octanoyl-ACP + Nicotinamide adenine dinucleotide phosphate in the cytosol. 6-methyl-3-oxo-octanoyl-ACPNADP+ oxidoreductase (EC 1.1.1.100), encoded by A17I_RS07970 or A17I_RS14360.
- 6-methyl-3-hydroxy-octanoyl-ACP => 6-methyl-trans-oct-2-enoyl-ACP + Water in the cytosol. 6-methyl-3-hydroxy-octanoyl-ACP hydro-lyase (EC 4.2.1.59), no gene assigned.
- 6-methyl-trans-oct-2-enoyl-ACP + proton + Nicotinamide adenine dinucleotide - reduced => 6-methyl-octanoyl-ACP + Nicotinamide adenine dinucleotide in the cytosol. 6-methyl-trans-oct-2-enoyl-ACPNAD+ oxidoreductase (A-specific) (EC 1.3.1.9), encoded by A17I_RS07120.
- 6-methyl-octanoyl-ACP + proton + Malonyl-[acyl-carrier protein] => 8-methyl-3-oxo-decanoyl-ACP + acyl carrier protein + Carbon dioxide in the cytosol. 6-methyl-octanoyl-ACPmalonyl-[acyl-carrier-protein] C-acyltransferase (decarboxylating) (EC 2.3.1.41), encoded by A17I_RS07980 and A17I_RS07960.
- 8-methyl-3-oxo-decanoyl-ACP + proton + Nicotinamide adenine dinucleotide phosphate - reduced <=> 8-methyl-3-hydroxy-decanoyl-ACP + Nicotinamide adenine dinucleotide phosphate in the cytosol. 8-methyl-3-oxo-decanoyl-ACPNADP+ oxidoreductase (EC 1.1.1.100), encoded by A17I_RS07970 or A17I_RS14360.
- 8-methyl-3-hydroxy-decanoyl-ACP => 8-methyl-trans-dec-2-enoyl-ACP + Water in the cytosol. 8-methyl-3-hydroxy-decanoyl-ACP hydro-lyase (EC 4.2.1.59), no gene assigned.
- 8-methyl-trans-dec-2-enoyl-ACP + proton + Nicotinamide adenine dinucleotide - reduced => 8-methyl-decanoyl-ACP + Nicotinamide adenine dinucleotide in the cytosol. 8-methyl-trans-dec-2-enoyl-ACPNAD+ oxidoreductase (A-specific) (EC 1.3.1.9), encoded by A17I_RS07120.
- 8-methyl-decanoyl-ACP + proton + Malonyl-[acyl-carrier protein] => 10-methyl-3-oxo-dodecanoyl-ACP + acyl carrier protein + Carbon dioxide in the cytosol. 8-methyl-decanoyl-ACPmalonyl-[acyl-carrier-protein] C-acyltransferase (decarboxylating) (EC 2.3.1.41), encoded by A17I_RS07960 and A17I_RS07980.
- 10-methyl-3-oxo-dodecanoyl-ACP + proton + Nicotinamide adenine dinucleotide phosphate - reduced <=> 10-methyl-3-hydroxy-dodecanoyl-ACP + Nicotinamide adenine dinucleotide phosphate in the cytosol. 10-methyl-3-oxo-dodecanoyl-ACPNADP+ oxidoreductase (EC 1.1.1.100), encoded by A17I_RS07970 or A17I_RS14360.
- 10-methyl-3-hydroxy-dodecanoyl-ACP => 10-methyl-trans-dodec-2-enoyl-ACP + Water in the cytosol. 10-methyl-3-hydroxy-dodecanoyl-ACP hydro-lyase (EC 4.2.1.59), no gene assigned.
- 10-methyl-trans-dodec-2-enoyl-ACP + proton + Nicotinamide adenine dinucleotide - reduced => 10-methyl-dodecanoyl-ACP + Nicotinamide adenine dinucleotide in the cytosol. 10-methyl-trans-dodec-2-enoyl-ACPNAD+ oxidoreductase (A-specific) (EC 1.3.1.9), encoded by A17I_RS07120.
- 4-methyl-pentanoyl-ACP + proton + Malonyl-[acyl-carrier protein] => 6-methyl-3-oxo-heptanoyl-ACP + acyl carrier protein + Carbon dioxide in the cytosol. 4-methyl-pentanoyl-ACPmalonyl-[acyl-carrier-protein] C-acyltransferase (decarboxylating) (EC 2.3.1.41), encoded by A17I_RS07980 and A17I_RS07960.
- 6-methyl-3-oxo-heptanoyl-ACP + proton + Nicotinamide adenine dinucleotide phosphate - reduced <=> 6-methyl-3-hydroxy-heptanoyl-ACP + Nicotinamide adenine dinucleotide phosphate in the cytosol. 6-methyl-3-oxo-heptanoyl-ACPNADP+ oxidoreductase (EC 1.1.1.100), encoded by A17I_RS07970 or A17I_RS14360.
- Butyryl-ACP (n-C4:0ACP) + proton + Malonyl-[acyl-carrier protein] => 3-Oxohexanoyl-[acyl-carrier protein] + acyl carrier protein + Carbon dioxide in the cytosol. 3-oxoacyl-[acyl-carrier-protein] synthase (n-C6:0) (EC 2.3.1.41), encoded by (A17I_RS07960 and A17I_RS07980) or A17I_RS01630.
- 3-Oxohexanoyl-[acyl-carrier protein] + proton + Nicotinamide adenine dinucleotide phosphate - reduced <=> (R)-3-Hydroxyhexanoyl-[acyl-carrier protein] + Nicotinamide adenine dinucleotide phosphate in the cytosol. 3-oxoacyl-[acyl-carrier-protein] reductase (n-C6:0) (EC 1.1.1.100), encoded by A17I_RS07970 or A17I_RS14360.
- (R)-3-Hydroxyhexanoyl-[acyl-carrier protein] => Water + trans-Hex-2-enoyl-[acyl-carrier protein] in the cytosol. 3-hydroxyacyl-[acyl-carrier-protein] dehydratase (n-C6:0) (EC 4.2.1.59), no gene assigned.
- proton + Nicotinamide adenine dinucleotide - reduced + trans-Hex-2-enoyl-[acyl-carrier protein] => Hexanoyl-ACP (n-C6:0ACP) + Nicotinamide adenine dinucleotide in the cytosol. enoyl-[acyl-carrier-protein] reductase (NADH) (n-C6:0) (EC 1.3.1.9), encoded by A17I_RS07120.
- proton + Hexanoyl-ACP (n-C6:0ACP) + Malonyl-[acyl-carrier protein] => 3-Oxooctanoyl-[acyl-carrier protein] + acyl carrier protein + Carbon dioxide in the cytosol. 3-oxoacyl-[acyl-carrier-protein] synthase (n-C8:0) (EC 2.3.1.41), encoded by (A17I_RS07960 and A17I_RS07980) or A17I_RS01630.
- 3-Oxooctanoyl-[acyl-carrier protein] + proton + Nicotinamide adenine dinucleotide phosphate - reduced <=> (R)-3-Hydroxyoctanoyl-[acyl-carrier protein] + Nicotinamide adenine dinucleotide phosphate in the cytosol. 3-oxoacyl-[acyl-carrier-protein] reductase (n-C8:0) (EC 1.1.1.100), encoded by A17I_RS14360 or A17I_RS07970.
- (R)-3-Hydroxyoctanoyl-[acyl-carrier protein] => Water + trans-Oct-2-enoyl-[acyl-carrier protein] in the cytosol. 3-hydroxyacyl-[acyl-carrier-protein] dehydratase (n-C8:0) (EC 4.2.1.59), no gene assigned.
- proton + Nicotinamide adenine dinucleotide - reduced + trans-Oct-2-enoyl-[acyl-carrier protein] => Nicotinamide adenine dinucleotide + Octanoyl-ACP (n-C8:0ACP) in the cytosol. enoyl-[acyl-carrier-protein] reductase (NADH) (n-C8:0) (EC 1.3.1.9), encoded by A17I_RS07120.
- 6-methyl-heptanoyl-ACP + proton + Malonyl-[acyl-carrier protein] => 8-methyl-3-oxo-nonanoyl-ACP + acyl carrier protein + Carbon dioxide in the cytosol. 6-methyl-heptanoyl-ACPmalonyl-[acyl-carrier-protein] C-acyltransferase (decarboxylating) (EC 2.3.1.41), encoded by A17I_RS07960 and A17I_RS07980.
- 8-methyl-3-oxo-nonanoyl-ACP + proton + Nicotinamide adenine dinucleotide phosphate - reduced <=> 8-methyl-3-hydroxy-nonanoyl-ACP + Nicotinamide adenine dinucleotide phosphate in the cytosol. 8-methyl-3-oxo-nonanoyl-ACPNADP+ oxidoreductase (EC 1.1.1.100), encoded by A17I_RS14360 or A17I_RS07970.
- 8-methyl-nonanoyl-ACP + proton + Malonyl-[acyl-carrier protein] => 10-methyl-3-oxo-undecanoyl-ACP + acyl carrier protein + Carbon dioxide in the cytosol. 8-methyl-nonanoyl-ACPmalonyl-[acyl-carrier-protein] C-acyltransferase (decarboxylating) (EC 2.3.1.41), encoded by A17I_RS07980 and A17I_RS07960.
- 10-methyl-3-oxo-undecanoyl-ACP + proton + Nicotinamide adenine dinucleotide phosphate - reduced <=> 10-methyl-3-hydroxy-undecanoyl-ACP + Nicotinamide adenine dinucleotide phosphate in the cytosol. 10-methyl-3-oxo-undecanoyl-ACPNADP+ oxidoreductase (EC 1.1.1.100), encoded by A17I_RS07970 or A17I_RS14360.
- Acetyl-ACP + proton + Malonyl-[acyl-carrier protein] => acyl carrier protein + Acetoacetyl-ACP + Carbon dioxide in the cytosol. beta-ketoacyl-ACP synthase (EC 2.3.1.41), encoded by (A17I_RS07980 and A17I_RS07960) or A17I_RS01630.
- Acetoacetyl-ACP + proton + Nicotinamide adenine dinucleotide phosphate - reduced <=> (3R)-3-Hydroxyacyl-[acyl-carrier protein] + Nicotinamide adenine dinucleotide phosphate in the cytosol. 3-oxoacyl-[acyl-carrier-protein] reductase (n-C4:0) (EC 1.1.1.100), encoded by A17I_RS07970 or A17I_RS14360.
- (3R)-3-Hydroxyacyl-[acyl-carrier protein] => But-2-enoyl-[acyl-carrier protein] + Water in the cytosol. 3-hydroxyacyl-[acyl-carrier-protein] dehydratase (n-C4:0) (EC 4.2.1.59), no gene assigned.
- But-2-enoyl-[acyl-carrier protein] + proton + Nicotinamide adenine dinucleotide - reduced => Butyryl-ACP (n-C4:0ACP) + Nicotinamide adenine dinucleotide in the cytosol. enoyl-[acyl-carrier-protein] reductase (NADH) (n-C4:0) (EC 1.3.1.9), encoded by A17I_RS07120.
- 12-methyl-trans-tridec-2-enoyl-ACP + proton + Nicotinamide adenine dinucleotide - reduced => 12-methyl-tridecanoyl-ACP + Nicotinamide adenine dinucleotide in the cytosol. 12-methyl-trans-tridec-2-enoyl-ACPNAD+ oxidoreductase (A-specific) (EC 1.3.1.9), encoded by A17I_RS07120.
- 14-methyl-trans-pentadec-2-enoyl-ACP + proton + Nicotinamide adenine dinucleotide - reduced => 14-methyl-pentadecanoyl-ACP + Nicotinamide adenine dinucleotide in the cytosol. 14-methyl-trans-pentadec-2-enoyl-ACPNAD+ oxidoreductase (A-specific) (EC 1.3.1.9), encoded by A17I_RS07120.
- 4-methyl-trans-pent-2-enoyl-ACP + proton + Nicotinamide adenine dinucleotide - reduced => 4-methyl-pentanoyl-ACP + Nicotinamide adenine dinucleotide in the cytosol. 4-methyl-trans-pent-2-enoyl-ACPNAD+ oxidoreductase (A-specific) (EC 1.3.1.9), encoded by A17I_RS07120.
- 6-methyl-trans-hept-2-enoyl-ACP + proton + Nicotinamide adenine dinucleotide - reduced => 6-methyl-heptanoyl-ACP + Nicotinamide adenine dinucleotide in the cytosol. 6-methyl-trans-hept-2-enoyl-ACPNAD+ oxidoreductase (A-specific) (EC 1.3.1.9), encoded by A17I_RS07120.
- 8-methyl-trans-non-2-enoyl-ACP + proton + Nicotinamide adenine dinucleotide - reduced => 8-methyl-nonanoyl-ACP + Nicotinamide adenine dinucleotide in the cytosol. 8-methyl-trans-non-2-enoyl-ACPNAD+ oxidoreductase (A-specific) (EC 1.3.1.9), encoded by A17I_RS07120.
- 2-Methylprop-2-enoyl-CoA + Water => (S)-3-Hydroxyisobutyryl-CoA in the cytosol. 3-hydroxyacyl-CoA dehydratase (3-hydroxyisobutyryl-CoA) (EC 4.2.1.17), encoded by A17I_RS01545 or A17I_RS16235.
- (R)-3-hydroxybutanoyl-CoA(4-) <=> crotonoyl-CoA(4-) + Water in the cytosol. 3-hydroxyacyl-CoA ((R)-3-hydroxybutanoyl-CoA) (EC 4.2.1.55), encoded by A17I_RS14370.
- (S)-3-hydroxybutanoyl-CoA(4-) <=> crotonoyl-CoA(4-) + Water in the cytosol. 3-hydroxyacyl-CoA dehydratase (3-hydroxybutanoyl-CoA) (EC 4.2.1.17), encoded by A17I_RS01545 or A17I_RS16235.
- 2-methylcrotonoyl-CoA(4-) + Water <=> (2S,3S)-3-hydroxy-2-methylbutanoyl-CoA(4-) in the cytosol. 2-Methylprop-2-enoyl-CoA (2-Methylbut-2-enoyl-CoA) (EC 4.2.1.17), encoded by A17I_RS16235 or A17I_RS01545.
- (2S,3S)-3-hydroxy-2-methylbutanoyl-CoA(4-) + Nicotinamide adenine dinucleotide <=> 2-methylacetoacetyl-CoA(4-) + proton + Nicotinamide adenine dinucleotide - reduced in the cytosol. 3-hydroxyacyl-CoA dehydrogenase (2-Methylacetoacetyl-CoA) (EC 1.1.1.35), encoded by ((A17I_RS01545 or A17I_RS16235) and unknown gene) or (A17I_RS16235 or A17I_RS01545).
- ATP + Coenzyme A + tetradecanoate (n-C14:0) => AMP + Diphosphate + Tetradecanoyl-CoA (n-C14:0CoA) in the cytosol. Fatty-Acid- Coenzyme A Ligase (Tetradecanoate) (EC 6.2.1.3), encoded by A17I_RS20480 or A17I_RS04285 or WP_001295492.1.
- ATP + Coenzyme A + Hexadecanoate (n-C16:0) => AMP + Palmitoyl-CoA (n-C16:0CoA) + Diphosphate in the cytosol. C160 Fatty Acid Activation (EC 6.2.1.3), encoded by A17I_RS20480 or A17I_RS04285 or WP_001295492.1.
- ATP + Coenzyme A + Hexadecenoate (n-C16:1) <=> AMP + Hexadecenoyl-CoA (n-C16:1CoA) + Diphosphate in the cytosol. Fatty-Acid- Coenzyme A Ligase (Hexadecenoate), encoded by WP_001295492.1 or A17I_RS20480 or A17I_RS04285.
- ATP + Coenzyme A + octadecanoate (n-C18:0) => AMP + Diphosphate + Stearoyl-CoA (n-C18:0CoA) in the cytosol. C180 Fatty Acid Activation (EC 6.2.1.3), encoded by WP_001295492.1 or A17I_RS20480 or A17I_RS04285.
- ATP + Coenzyme A + octadecenoate (n-C18:1) => AMP + Octadecenoyl-CoA (n-C18:1CoA) + Diphosphate in the cytosol. C181 Fatty Acid Activation (EC 6.2.1.3), encoded by WP_001295492.1 or A17I_RS20480 or A17I_RS04285.
- ATP + Coenzyme A + Fatty acid (Anteiso-C15:0) <=> fa4coa,Anteiso-C15:0 CoA Anteisopentadecanoyl-CoA + AMP + Diphosphate in the cytosol. fatty-acid--CoA ligase (ANTEISO15) (EC 6.2.1.3), encoded by WP_001295492.1 or A17I_RS04285 or A17I_RS20480.
- ATP + Coenzyme A + Fatty acid (Anteiso-C17:0) <=> fa12coa,Anteiso-C17:0 CoA Anteisoheptadecanoyl-CoA + AMP + Diphosphate in the cytosol. fatty-acid--CoA ligase (ANTEISO17) (EC 6.2.1.3), encoded by A17I_RS20480 or A17I_RS04285 or WP_001295492.1.
- ATP + Coenzyme A + Fatty acid (Iso-C14:0) <=> AMP + fa1coa,Iso-C14:0 CoA Isotetradecanoyl-CoA + Diphosphate in the cytosol. fatty-acid--CoA ligase (ISO14) (EC 6.2.1.3), encoded by A17I_RS20480 or A17I_RS04285 or WP_001295492.1.
- ATP + Coenzyme A + Fatty acid (Iso-C15:0) <=> AMP + fa3coa,Iso-C15:0 CoA Isopentadecanoyl-CoA + Diphosphate in the cytosol. fatty-acid--CoA ligase (ISO15) (EC 6.2.1.3), encoded by A17I_RS20480 or A17I_RS04285 or WP_001295492.1.
- ATP + Coenzyme A + Fatty acid (iso-C16:0) <=> AMP + fa6coa,Iso-C16:0 CoA Isohexadecanoyl-CoA + Diphosphate in the cytosol. fatty-acid--CoA ligase (ISO16) (EC 6.2.1.3), encoded by A17I_RS20480 or A17I_RS04285 or WP_001295492.1.
- ATP + Coenzyme A + Fatty acid (Iso-C17:0) <=> AMP + fa11coa, Iso-C17:0 CoA Isoheptadecanoyl-CoA + Diphosphate in the cytosol. fatty-acid--CoA ligase (ISO17) (EC 6.2.1.3), encoded by WP_001295492.1 or A17I_RS04285 or A17I_RS20480.
- Acetoacetyl-CoA + proton + Nicotinamide adenine dinucleotide - reduced <=> (S)-3-hydroxybutanoyl-CoA(4-) + Nicotinamide adenine dinucleotide in the cytosol. 3-hydroxyacyl-CoA dehydrogenase (acetoacetyl-CoA) (EC 1.1.1.35), encoded by (unknown gene and (A17I_RS01545 or A17I_RS16235)) or (A17I_RS01545 or A17I_RS16235).
- 3-Oxohexanoyl-CoA + proton + Nicotinamide adenine dinucleotide - reduced <=> (S)-3-Hydroxyhexanoyl-CoA + Nicotinamide adenine dinucleotide in the cytosol. 3-hydroxyacyl-CoA dehydrogenase (3-oxohexanoyl-CoA) (EC 1.1.1.35), encoded by ((A17I_RS16235 or A17I_RS01545) and unknown gene) or (A17I_RS16235 or A17I_RS01545).
- 3-Oxooctanoyl-CoA + proton + Nicotinamide adenine dinucleotide - reduced <=> (S)-3-Hydroxyoctanoyl-CoA + Nicotinamide adenine dinucleotide in the cytosol. 3-hydroxyacyl-CoA dehydrogenase (3-oxooctanoyl-CoA) (EC 1.1.1.35), encoded by ((A17I_RS16235 or A17I_RS01545) and unknown gene) or (A17I_RS16235 or A17I_RS01545).
- (S)-3-Hydroxyoctanoyl-CoA <=> Water + trans-Oct-2-enoyl-CoA in the cytosol. 3-hydroxyacyl-CoA dehydratase (3-hydroxyoctanoyl-CoA) (EC 4.2.1.17), encoded by A17I_RS16235 or A17I_RS01545.
- 3-Oxodecanoyl-CoA + proton + Nicotinamide adenine dinucleotide - reduced <=> (S)-3-Hydroxydecanoyl-CoA + Nicotinamide adenine dinucleotide in the cytosol. 3-hydroxyacyl-CoA dehydrogenase (3-oxodecanoyl-CoA) (EC 1.1.1.35), encoded by (unknown gene and (A17I_RS16235 or A17I_RS01545)) or (A17I_RS01545 or A17I_RS16235).
- (S)-3-Hydroxydecanoyl-CoA <=> trans-Dec-2-enoyl-CoA + Water in the cytosol. 3-hydroxyacyl-CoA dehydratase (3-hydroxydecanoyl-CoA) (EC 4.2.1.17), encoded by A17I_RS16235 or A17I_RS01545.
- 3-Oxododecanoyl-CoA + proton + Nicotinamide adenine dinucleotide - reduced <=> (S)-3-Hydroxydodecanoyl-CoA + Nicotinamide adenine dinucleotide in the cytosol. 3-hydroxyacyl-CoA dehydrogenase (3-oxododecanoyl-CoA) (EC 1.1.1.35), encoded by ((A17I_RS16235 or A17I_RS01545) and unknown gene) or (A17I_RS16235 or A17I_RS01545).
- (S)-3-Hydroxydodecanoyl-CoA <=> trans-Dodec-2-enoyl-CoA + Water in the cytosol. 3-hydroxyacyl-CoA dehydratase (3-hydroxydodecanoyl-CoA) (EC 4.2.1.17), encoded by A17I_RS01545 or A17I_RS16235.
- 3-Oxotetradecanoyl-CoA + proton + Nicotinamide adenine dinucleotide - reduced <=> (S)-3-Hydroxytetradecanoyl-CoA + Nicotinamide adenine dinucleotide in the cytosol. 3-hydroxyacyl-CoA dehydrogenase (3-oxotetradecanoyl-CoA) (EC 1.1.1.35), encoded by ((A17I_RS01545 or A17I_RS16235) and unknown gene) or (A17I_RS16235 or A17I_RS01545).
- (S)-3-Hydroxytetradecanoyl-CoA <=> Water + trans-Tetradec-2-enoyl-CoA in the cytosol. 3-hydroxyacyl-CoA dehydratase (3-hydroxytetradecanoyl-CoA) (EC 4.2.1.17), encoded by A17I_RS16235 or A17I_RS01545.
- 3-oxopalmitoyl-CoA(4-) + proton + Nicotinamide adenine dinucleotide - reduced <=> (S)-3-Hydroxyhexadecanoyl-CoA + Nicotinamide adenine dinucleotide in the cytosol. 3-hydroxyacyl-CoA dehydrogenase (3-oxohexadecanoyl-CoA) (EC 1.1.1.35), encoded by (unknown gene and (A17I_RS01545 or A17I_RS16235)) or (A17I_RS16235 or A17I_RS01545).
- (S)-3-Hydroxyhexadecanoyl-CoA <=> Water + trans-Hexadec-2-enoyl-CoA in the cytosol. 3-hydroxyacyl-CoA dehydratase (3-hydroxyhexadecanoyl-CoA) (EC 4.2.1.17), encoded by A17I_RS16235 or A17I_RS01545.
- (3S)-3-Hydroxyadipyl-CoA + Nicotinamide adenine dinucleotide => proton + Nicotinamide adenine dinucleotide - reduced + 3-Oxoadipyl-CoA in the cytosol. 3-hydroxyadipyl-CoA dehydrogenase (NADH) (EC 1.1.1.35), encoded by (unknown gene and (A17I_RS16235 or A17I_RS01545)) or (A17I_RS16235 or A17I_RS01545).
- docosanoylcoa + Water <=> Coenzyme A + Behenic acid + proton in the cytosol. Palmitoyl Coenzyme A Hydrolase, encoded by WP_000425460.1 or A17I_RS02445 or A17I_RS11625.
- Water + tetracosanoyl-CoA (n-C24:0CoA) <=> Coenzyme A + proton + lignocerate in the cytosol. Palmitoyl Coenzyme A Hydrolase (EC 3.1.2.2), encoded by A17I_RS11625 or A17I_RS02445 or WP_000425460.1.
- Water + nervonyl coenzyme A <=> Coenzyme A + proton + nervonate in the cytosol. RE3237, encoded by WP_000425460.1 or A17I_RS02445 or A17I_RS11625.
- 11-cis-eicosenoyl-CoA + Water <=> Eicosenoic acid + Coenzyme A + proton in the cytosol. RE3238, encoded by WP_000425460.1 or A17I_RS11625 or A17I_RS02445.
- cis-13-docosenoyl-CoA + Water <=> Coenzyme A + docosenoic acid (C22:1) + proton in the cytosol. RE3239, encoded by A17I_RS11625 or A17I_RS02445 or WP_000425460.1.

Genes: A17I_RS07970, A17I_RS14360, A17I_RS07980, A17I_RS07960, A17I_RS01630, A17I_RS07120, A17I_RS01545, A17I_RS16235, A17I_RS14370, A17I_RS20480, A17I_RS04285, WP_001295492.1, WP_000425460.1, A17I_RS02445, A17I_RS11625

Subsystem: Fatty acid synthesis